Pathway: RNA degradation - Helicobacter pylori Shi417
KEGG pathway hhr03018
Organism: Helicobacter pylori Shi417 (Prokaryotes > Bacteria > Campylobacterota > Helicobacter)
Genes are placed on KEGG's reference pathway by orthology. The organism may not use every step.
Class: Genetic Information Processing > Folding, sorting and degradation

Genes
HPSH417_06020: RNA pyrophosphohydrolase [K08311; EC 3.6.1.-]
eno (HPSH417_00760): enolase [K01689; EC 4.2.1.11]
HPSH417_05955: polynucleotide phosphorylase/polyadenylase [K00962; EC 2.7.7.8]
HPSH417_06130: ribonuclease R [K12573; EC 3.1.13.1]
HPSH417_01245: ATP-dependent RNA helicase [K05592; EC 5.6.2.7]
rho (HPSH417_02630): transcription termination factor Rho [K03628]
HPSH417_03680: phosphodiesterase [K18682; EC 3.1.-.-]
HPSH417_06935: ATP-binding protein [K12574; EC 3.1.-.-]
dnaK (HPSH417_00525): molecular chaperone DnaK [K04043]
groEL (HPSH417_00035): chaperonin GroEL [K04077; EC 5.6.1.7]
HPSH417_02185: polyphosphate kinase [K00937; EC 2.7.4.1]
HPSH417_03100: poly(A) polymerase [K00970; EC 2.7.7.19]
